Roseibacterium-elongatum (paromita98/RECONSTRUCTION-OF-GENOME-SCALE-METABOLIC-MODEL): L-tyrosine degradation I
Organism: Roseicyclus elongatus
8 reactions and 4 genes.

1. L-Tryptophan:2-oxoglutarate aminotransferase (rxn00483_c0), EC 2.6.1.1, 2.6.1.57, 2.6.1.27
   2-Oxoglutarate + L-Tryptophan ⇌ L-Glutamate + Indolepyruvate  (cytosol)
   Genes: NZ_CP004372_1_1245888_1247066

2. 5-Hydroxy-L-tryptophan:2-oxoglutarate aminotransferase (rxn01947_c0), EC 2.6.1.1, 2.6.1.57, 2.6.1.27
   2-Oxoglutarate + 5-Hydroxy-L-tryptophan ⇌ L-Glutamate + 5-Hydroxyindolepyruvate  (cytosol)
   Genes: NZ_CP004372_1_1245888_1247066

3. Phenylpyruvate:oxygen oxidoreductase (hydroxylating,decarboxylating) (rxn00999_c0), EC 1.13.11.27
   O2 + Phenylpyruvate → CO2 + 2-Hydroxyphenylacetate  (cytosol)
   Genes: NZ_CP004372_1_1929502_1930533

4. 4-Hydroxyphenylpyruvate:oxygen oxidoreductase (hydroxylating,decarboxylating) (rxn01827_c0), EC 1.13.11.27
   O2 + p-hydroxyphenylpyruvate → CO2 + Homogentisate  (cytosol)
   Genes: NZ_CP004372_1_1929502_1930533

5. Homogentisate:oxygen 1,2-oxidoreductase (decyclizing) (rxn01825_c0), EC 1.13.11.5
   O2 + Homogentisate → H+ + 4-Maleylacetoacetate  (cytosol)
   Genes: NZ_CP004372_1_767964_769256

6. 4-Maleylacetoacetate cis-trans-isomerase (rxn02276_c0), EC 5.2.1.2
   4-Maleylacetoacetate ⇌ Fumarylacetoacetate  (cytosol)

7. 4-fumarylacetoacetate fumarylhydrolase (rxn00993_c0), EC 3.7.1.2
   H2O + Fumarylacetoacetate → H+ + Fumarate + Acetoacetate  (cytosol)
   Genes: NZ_CP004372_1_3102117_3100897

8. 3-Maleylpyruvate cis-trans-isomerase (rxn02728_c0), EC 5.2.1.2
   Maleylpyruvate ⇌ 3-Fumarylpyruvate  (cytosol)